Metabolic pathways - Thermotoga maritima MSB8 (part 3 of 5)
KEGG pathway tma01100
Organism: Thermotoga maritima MSB8 (Prokaryotes > Bacteria > Thermotogota > Thermotoga)
Derived from the reference map by orthology, which does not show that the pathway is active here.

Pimeloyl-ACP biosynthesis, BioC-BioH pathway, malonyl-ACP => pimeloyl-ACP (module M00572, partly present):
4) 3-Hydroxyglutaryl-[acp] methyl ester <=> Enoylglutaryl-[acp] methyl ester. 3-Hydroxyglutaryl-[acp] methyl ester <=> Enoylglutaryl-[acp] methyl ester + H2O (R10117, EC 4.2.1.59). Catalysed by 3-hydroxyacyl-[acyl-carrier-protein] dehydratase: TM0801.
5) Enoylglutaryl-[acp] methyl ester <=> Glutaryl-[acp] methyl ester. Reaction R10118. No gene is listed for this step.
6) Glutaryl-[acp] methyl ester <=> 3-Ketopimeloyl-[acp] methyl ester. Glutaryl-[acp] methyl ester + Malonyl-[acyl-carrier protein] <=> 3-Ketopimeloyl-[acp] methyl ester + CO2 + Acyl-carrier protein (R10119, EC 2.3.1.179). Catalysed by 3-oxoacyl-[acyl-carrier-protein] synthase II: TM0802.
7) 3-Ketopimeloyl-[acp] methyl ester <=> 3-Hydroxypimeloyl-[acp] methyl ester. 3-Ketopimeloyl-[acp] methyl ester + NADPH + H+ <=> 3-Hydroxypimeloyl-[acp] methyl ester + NADP+ (R10120, EC 1.1.1.100). Catalysed by 3-oxoacyl-[acyl-carrier protein] reductase: TM1169, TM1724.
8) 3-Hydroxypimeloyl-[acp] methyl ester <=> Enoylpimeloyl-[acp] methyl ester. 3-Hydroxypimeloyl-[acp] methyl ester <=> Enoylpimeloyl-[acp] methyl ester + H2O (R10121, EC 4.2.1.59). Catalysed by 3-hydroxyacyl-[acyl-carrier-protein] dehydratase: TM0801.
9) Enoylpimeloyl-[acp] methyl ester <=> Pimeloyl-[acyl-carrier protein] methyl ester. Reaction R10122. No gene is listed for this step.
10) Pimeloyl-[acyl-carrier protein] methyl ester <=> Pimeloyl-[acyl-carrier protein]. Reaction R09725. No gene is listed for this step.

PreQ1 biosynthesis, GTP => 7-Aminomethyl-7-deazaguanine (module M00988, partly present):
1) GTP <=> Formamidopyrimidine nucleoside triphosphate. Reaction R00428 (TM0039), as in step 1 of module M00126.
2) Formamidopyrimidine nucleoside triphosphate <=> 2,5-Diaminopyrimidine nucleoside triphosphate. Reaction R05046 (TM0039), as in step 2 of module M00126.
3) 2,5-Diaminopyrimidine nucleoside triphosphate <=> 2,5-Diamino-6-(5'-triphosphoryl-3',4'-trihydroxy-2'-oxopentyl)-amino-4-oxopyrimidine. Reaction R05048 (TM0039), as in step 3 of module M00126.
4) 2,5-Diamino-6-(5'-triphosphoryl-3',4'-trihydroxy-2'-oxopentyl)-amino-4-oxopyrimidine <=> 7,8-Dihydroneopterin 3'-triphosphate. Reaction R04639 (TM0039), as in step 4 of module M00126.
5) 7,8-Dihydroneopterin 3'-triphosphate <=> 6-Carboxy-5,6,7,8-tetrahydropterin. 7,8-Dihydroneopterin 3'-triphosphate + H2O <=> 6-Carboxy-5,6,7,8-tetrahydropterin + Acetaldehyde + Triphosphate (R09959, EC 4.1.2.50). Catalysed by 6-pyruvoyltetrahydropterin/6-carboxytetrahydropterin synthase: TM0038.
6) 6-Carboxy-5,6,7,8-tetrahydropterin <=> 7-Carboxy-7-carbaguanine. Reaction R10002. No gene is listed for this step.
7) 7-Carboxy-7-carbaguanine <=> 7-Cyano-7-carbaguanine. Reaction R09978. No gene is listed for this step.
8) 7-Cyano-7-carbaguanine <=> 7-Aminomethyl-7-carbaguanine. 7-Aminomethyl-7-carbaguanine + 2 NADP+ <=> 7-Cyano-7-carbaguanine + 2 NADPH + 2 H+ (R07605, EC 1.7.1.13). Catalysed by 7-cyano-7-deazaguanine reductase: TM0791.

Thiamine biosynthesis, prokaryotes, AIR (+ DXP/tyrosine) => TMP/TPP (module M00127, partly present):
1) Sulfur-carrier protein <=> Adenylyl-[sulfur-carrier protein]. Reaction R07459. No gene is listed for this step.
2) Adenylyl-[sulfur-carrier protein] <=> Thiocarboxy-[sulfur-carrier protein]. [Enzyme]-S-sulfanylcysteine + Adenylyl-[sulfur-carrier protein] + Reduced acceptor <=> AMP + Thiocarboxy-[sulfur-carrier protein] + [Enzyme]-cysteine + Acceptor (R07461, EC 2.8.1.4). Catalysed by tRNA uracil 4-sulfurtransferase: TM1694.
3) New starting compound: L-Tyrosine <=> Iminoglycine. L-Tyrosine + S-Adenosyl-L-methionine + Reduced acceptor <=> Iminoglycine + 4-Cresol + 5'-Deoxyadenosine + L-Methionine + Acceptor (R10246, EC 4.1.99.19). Catalysed by 2-iminoacetate synthase: TM1267.
4) 1-Deoxy-D-xylulose 5-phosphate + Iminoglycine + Thiocarboxy-[sulfur-carrier protein] <=> 2-[(2R,5Z)-2-Carboxy-4-methylthiazol-5(2H)-ylidene]ethyl phosphate. Reaction R10247. No gene is listed for this step.
5) 2-[(2R,5Z)-2-Carboxy-4-methylthiazol-5(2H)-ylidene]ethyl phosphate <=> 2-(2-Carboxy-4-methylthiazol-5-yl)ethyl phosphate. Reaction R09977. No gene is listed for this step.
6) New starting compound: Aminoimidazole ribotide <=> 4-Amino-2-methyl-5-(phosphooxymethyl)pyrimidine. Aminoimidazole ribotide + S-Adenosyl-L-methionine <=> 4-Amino-2-methyl-5-(phosphooxymethyl)pyrimidine + 5'-Deoxyadenosine + L-Methionine + Formate + CO (R03472, EC 4.1.99.17). Catalysed by phosphomethylpyrimidine synthase: TM0788.
7) 4-Amino-2-methyl-5-(phosphooxymethyl)pyrimidine <=> 4-Amino-5-hydroxymethyl-2-methylpyrimidine diphosphate. ATP + 4-Amino-2-methyl-5-(phosphooxymethyl)pyrimidine <=> ADP + 4-Amino-5-hydroxymethyl-2-methylpyrimidine diphosphate (R04509, EC 2.7.4.7). Catalysed by hydroxymethylpyrimidine kinase / phosphomethylpyrimidine kinase / thiamine-phosphate diphosphorylase: TM0790.
8) 4-Amino-5-hydroxymethyl-2-methylpyrimidine diphosphate + 2-(2-Carboxy-4-methylthiazol-5-yl)ethyl phosphate <=> Thiamin monophosphate. 4-Amino-5-hydroxymethyl-2-methylpyrimidine diphosphate + 2-(2-Carboxy-4-methylthiazol-5-yl)ethyl phosphate <=> Thiamin monophosphate + Diphosphate + CO2 (R10712, EC 2.5.1.3). Catalysed by hydroxymethylpyrimidine kinase / phosphomethylpyrimidine kinase / thiamine-phosphate diphosphorylase: TM0790.
9) Thiamin monophosphate <=> Thiamin diphosphate. Reaction R00617. No gene is listed for this step.

Guanine ribonucleotide biosynthesis, IMP => GDP,GTP (module M00050, partly present):
1) IMP <=> Xanthosine 5'-phosphate. IMP + NAD+ + H2O <=> Xanthosine 5'-phosphate + NADH + H+ (R01130, EC 1.1.1.205). Catalysed by IMP dehydrogenase: TM1347.
2) Xanthosine 5'-phosphate <=> GMP. ATP + Xanthosine 5'-phosphate + Ammonia <=> AMP + Diphosphate + GMP (R01230, EC 6.3.5.2). Catalysed by GMP synthase (glutamine-hydrolysing): TM1820. Alternatively: ATP + Xanthosine 5'-phosphate + L-Glutamine + H2O <=> AMP + Diphosphate + GMP + L-Glutamate (R01231, EC 6.3.5.2). Catalysed by GMP synthase (glutamine-hydrolysing): TM1820.
3) GMP <=> GDP. ATP + GMP <=> ADP + GDP (R00332, EC 2.7.4.8). Catalysed by guanylate kinase: TM1689.
4) GDP <=> GTP. Reaction R00330. No gene is listed for this step.

Pantothenate biosynthesis, valine/L-aspartate => pantothenate (module M00119, partly present):
1) L-Valine <=> 3-Methyl-2-oxobutanoic acid. Reaction R01214 (TM0831), as in step 5 of module M00019.
2) 3-Methyl-2-oxobutanoic acid <=> 2-Dehydropantoate. 5,10-Methylenetetrahydrofolate + 3-Methyl-2-oxobutanoic acid + H2O <=> Tetrahydrofolate + 2-Dehydropantoate (R01226, EC 2.1.2.11). Catalysed by 3-methyl-2-oxobutanoate hydroxymethyltransferase: TM1728.
3) 2-Dehydropantoate <=> (R)-Pantoate. Reaction R02472. No gene is listed for this step.
4) New starting compound: L-Aspartate <=> beta-Alanine. L-Aspartate <=> beta-Alanine + CO2 (R00489, EC 4.1.1.11). Catalysed by aspartate 1-decarboxylase: TM0939.
5) (R)-Pantoate + beta-Alanine <=> Pantothenate. ATP + (R)-Pantoate + beta-Alanine <=> AMP + Diphosphate + Pantothenate (R02473, EC 6.3.2.1). Catalysed by pantoate--beta-alanine ligase: TM1077.

Ornithine-ammonia cycle (module M00978, partly present):
1) Ammonia <=> L-Glutamine. ATP + L-Glutamate + Ammonia <=> ADP + Orthophosphate + L-Glutamine (R00253, EC 6.3.1.2). Catalysed by glutamine synthetase: TM0943.
2) L-Glutamine <=> Carbamoyl phosphate. Reaction R00575 (TM0557, TM0558), as in step 1 of module M00051.
3) Carbamoyl phosphate <=> L-Citrulline. Carbamoyl phosphate + L-Ornithine <=> Orthophosphate + L-Citrulline (R01398, EC 2.1.3.3). Catalysed by ornithine carbamoyltransferase: TM1097.
4) L-Citrulline <=> N-(L-Arginino)succinate. ATP + L-Citrulline + L-Aspartate <=> AMP + Diphosphate + N-(L-Arginino)succinate (R01954, EC 6.3.4.5). Catalysed by argininosuccinate synthase: TM1780.
5) N-(L-Arginino)succinate <=> L-Arginine. Reaction R01086. No gene is listed for this step.
6) L-Arginine <=> CO2 + Ammonia. Reaction R13308. No gene is listed for this step.

Tyrosine biosynthesis, chorismate => HPP => tyrosine (module M00025, partly present):
1) Chorismate <=> Prephenate (R01715, EC 5.4.99.5). Catalysed by chorismate mutase / prephenate dehydratase: TM0155.
2) Prephenate <=> 3-(4-Hydroxyphenyl)pyruvate. Prephenate + NAD+ <=> 3-(4-Hydroxyphenyl)pyruvate + CO2 + NADH + H+ (R01728, EC 1.3.1.12). Catalysed by prephenate dehydrogenase: TM0344.
3) 3-(4-Hydroxyphenyl)pyruvate <=> L-Tyrosine. L-Tyrosine + 2-Oxoglutarate <=> 3-(4-Hydroxyphenyl)pyruvate + L-Glutamate (R00734, EC 2.6.1.1, 2.6.1.9). Catalysed by aspartate aminotransferase: TM1255, TM1698; histidinol-phosphate aminotransferase: TM1040.

C10-C20 isoprenoid biosynthesis, bacteria (module M00364, partly present):
1) Dimethylallyl diphosphate + Isopentenyl diphosphate <=> Geranyl diphosphate. Dimethylallyl diphosphate + Isopentenyl diphosphate <=> Diphosphate + Geranyl diphosphate (R01658, EC 2.5.1.1). Catalysed by geranylgeranyl diphosphate synthase, type II: TM0161.
2) Geranyl diphosphate + Isopentenyl diphosphate <=> trans,trans-Farnesyl diphosphate. Geranyl diphosphate + Isopentenyl diphosphate <=> Diphosphate + trans,trans-Farnesyl diphosphate (R02003, EC 2.5.1.10). Catalysed by geranylgeranyl diphosphate synthase, type II: TM0161.
3) trans,trans-Farnesyl diphosphate + Isopentenyl diphosphate <=> Geranylgeranyl diphosphate. trans,trans-Farnesyl diphosphate + Isopentenyl diphosphate <=> Diphosphate + Geranylgeranyl diphosphate (R02061, EC 2.5.1.29). Catalysed by geranylgeranyl diphosphate synthase, type II: TM0161.

Adenine ribonucleotide biosynthesis, IMP => ADP,ATP (module M00049, partly present):
1) IMP <=> N6-(1,2-Dicarboxyethyl)-AMP. GTP + IMP + L-Aspartate <=> GDP + Orthophosphate + N6-(1,2-Dicarboxyethyl)-AMP (R01135, EC 6.3.4.4). Catalysed by adenylosuccinate synthase: TM1096.
2) N6-(1,2-Dicarboxyethyl)-AMP <=> AMP. N6-(1,2-Dicarboxyethyl)-AMP <=> Fumarate + AMP (R01083, EC 4.3.2.2). Catalysed by adenylosuccinate lyase: TM1095.
3) AMP <=> ADP. ATP + AMP <=> 2 ADP (R00127, EC 2.7.4.3). Catalysed by adenylate kinase: TM1479.
4) ADP <=> ATP. Reaction R00331. No gene is listed for this step.

Pyrimidine ribonucleotide biosynthesis, UMP => UDP/UTP,CDP/CTP (module M00052, partly present):
1) UMP <=> UDP. ATP + UMP <=> ADP + UDP (R00158, EC 2.7.4.22). Catalysed by uridylate kinase: TM1604.
2) UDP <=> UTP. Reaction R00156. No gene is listed for this step.
3) UTP <=> CTP. ATP + UTP + Ammonia <=> ADP + Orthophosphate + CTP (R00571, EC 6.3.4.2). Catalysed by CTP synthase: TM0803. Alternatively: ATP + UTP + L-Glutamine + H2O <=> ADP + Orthophosphate + CTP + L-Glutamate (R00573, EC 6.3.4.2). Catalysed by CTP synthase: TM0803.
4) CTP <=> CDP. Reaction R00570. No gene is listed for this step.

Isoleucine biosynthesis, pyruvate => 2-oxobutanoate (module M00535, partly present):
1) Pyruvate <=> (R)-2-Methylmalate. Reaction R07399. No gene is listed for this step.
2) (R)-2-Methylmalate <=> 2-Methylmaleate. (R)-2-Methylmalate <=> 2-Methylmaleate + H2O (R03896, EC 4.2.1.35). Catalysed by 3-isopropylmalate/(R)-2-methylmalate dehydratase large subunit: TM0291, TM0554; 3-isopropylmalate/(R)-2-methylmalate dehydratase small subunit: TM0292, TM0555.
3) 2-Methylmaleate <=> D-erythro-3-Methylmalate. 2-Methylmaleate + H2O <=> D-erythro-3-Methylmalate (R03898, EC 4.2.1.35). Catalysed by 3-isopropylmalate/(R)-2-methylmalate dehydratase large subunit: TM0291, TM0554; 3-isopropylmalate/(R)-2-methylmalate dehydratase small subunit: TM0292, TM0555.
4) D-erythro-3-Methylmalate <=> 2-Oxobutanoate. 2-Oxobutanoate + CO2 + NADH + H+ <=> D-erythro-3-Methylmalate + NAD+ (R00994, EC 1.1.1.85). Catalysed by 3-isopropylmalate dehydrogenase: TM0556.

Thiamine salvage pathway, HMP/HET => TMP (module M00899, partly present):
1) 5-(2-Hydroxyethyl)-4-methylthiazole <=> 4-Methyl-5-(2-phosphooxyethyl)thiazole. Reaction R04448. No gene is listed for this step.
2) New starting compound: 4-Amino-5-hydroxymethyl-2-methylpyrimidine <=> 4-Amino-2-methyl-5-(phosphooxymethyl)pyrimidine. ATP + 4-Amino-5-hydroxymethyl-2-methylpyrimidine <=> ADP + 4-Amino-2-methyl-5-(phosphooxymethyl)pyrimidine (R03471, EC 2.7.1.49). Catalysed by hydroxymethylpyrimidine kinase / phosphomethylpyrimidine kinase / thiamine-phosphate diphosphorylase: TM0790.
3) 4-Amino-2-methyl-5-(phosphooxymethyl)pyrimidine <=> 4-Amino-5-hydroxymethyl-2-methylpyrimidine diphosphate. Reaction R04509 (TM0790), as in step 7 of module M00127.
4) 4-Amino-5-hydroxymethyl-2-methylpyrimidine diphosphate + 4-Methyl-5-(2-phosphooxyethyl)thiazole <=> Thiamin monophosphate. 4-Amino-5-hydroxymethyl-2-methylpyrimidine diphosphate + 4-Methyl-5-(2-phosphooxyethyl)thiazole <=> Diphosphate + Thiamin monophosphate (R03223, EC 2.5.1.3). Catalysed by hydroxymethylpyrimidine kinase / phosphomethylpyrimidine kinase / thiamine-phosphate diphosphorylase: TM0790.

UDP-ManNAc3NAcA biosynthesis, UDP-GlcNAc => UDP-ManNAc3NAcA (module M01035, partly present):
1) UDP-N-acetyl-alpha-D-glucosamine <=> UDP-N-acetyl-2-amino-2-deoxy-D-glucuronate. UDP-N-acetyl-alpha-D-glucosamine + 2 NAD+ + H2O <=> UDP-N-acetyl-2-amino-2-deoxy-D-glucuronate + 2 NADH + 2 H+ (R00421, EC 1.1.1.136). Catalysed by UDP-N-acetyl-D-glucosamine dehydrogenase: TM0583.
2) UDP-N-acetyl-2-amino-2-deoxy-D-glucuronate <=> UDP-2-acetamido-2-deoxy-alpha-D-ribo-hex-3-uluronate. UDP-N-acetyl-2-amino-2-deoxy-D-glucuronate + NAD+ <=> UDP-2-acetamido-2-deoxy-alpha-D-ribo-hex-3-uluronate + NADH + H+ (R10140, EC 1.1.1.335). Catalysed by UDP-N-acetyl-2-amino-2-deoxyglucuronate dehydrogenase: TM0585.
3) UDP-2-acetamido-2-deoxy-alpha-D-ribo-hex-3-uluronate <=> UDP-2-acetamido-3-amino-2,3-dideoxy-alpha-D-glucuronate. Reaction R10141. No gene is listed for this step.
4) UDP-2-acetamido-3-amino-2,3-dideoxy-alpha-D-glucuronate <=> UDP-2,3-diacetamido-2,3-dideoxy-alpha-D-glucuronate. Reaction R10100. No gene is listed for this step.
5) UDP-2,3-diacetamido-2,3-dideoxy-alpha-D-glucuronate <=> UDP-2,3-diacetamido-2,3-dideoxy-alpha-D-mannuronate (R09600, EC 5.1.3.23). Catalysed by UDP-GlcNAc3NAcA epimerase: TM0610.

Serine biosynthesis, glycerate-3P => serine (module M00020, partly present):
1) 3-Phospho-D-glycerate <=> 3-Phosphonooxypyruvate. 3-Phospho-D-glycerate + NAD+ <=> 3-Phosphonooxypyruvate + NADH + H+ (R01513, EC 1.1.1.95). Catalysed by D-3-phosphoglycerate dehydrogenase / 2-oxoglutarate reductase: TM0327.
2) 3-Phosphonooxypyruvate <=> O-Phospho-L-serine. Reaction R04173. No gene is listed for this step.
3) O-Phospho-L-serine <=> L-Serine. O-Phospho-L-serine + H2O <=> L-Serine + Orthophosphate (R00582, EC 3.1.3.3). Catalysed by phosphoserine phosphatase: TM1374.

Methionine degradation (module M00035, partly present):
1) L-Methionine <=> S-Adenosyl-L-methionine. Orthophosphate + Diphosphate + S-Adenosyl-L-methionine <=> ATP + L-Methionine + H2O (R00177, EC 2.5.1.6). Catalysed by S-adenosylmethionine synthetase: TM1658.
2) S-Adenosyl-L-methionine <=> S-Adenosyl-L-homocysteine. Reaction R04858. No gene is listed for this step.
3) S-Adenosyl-L-homocysteine <=> L-Homocysteine. S-Adenosyl-L-homocysteine + H2O <=> Adenosine + L-Homocysteine (R00192, EC 3.13.2.1). Catalysed by adenosylhomocysteinase: TM0172.
4) L-Serine + L-Homocysteine <=> L-Cystathionine. Reaction R01290. No gene is listed for this step.

Polyamine biosynthesis, arginine => agmatine => putrescine => spermidine (module M00133, partly present):
1) L-Arginine <=> Agmatine. Reaction R00566. No gene is listed for this step.
2) Agmatine <=> Putrescine. Reaction R01157. No gene is listed for this step.
3) New starting compound: S-Adenosyl-L-methionine <=> S-Adenosylmethioninamine. S-Adenosyl-L-methionine + H+ <=> S-Adenosylmethioninamine + CO2 (R00178, EC 4.1.1.50). Catalysed by S-adenosylmethionine decarboxylase: TM0655.
4) S-Adenosylmethioninamine + Putrescine <=> Spermidine. S-Adenosylmethioninamine + Putrescine <=> 5'-Methylthioadenosine + Spermidine (R01920, EC 2.5.1.16). Catalysed by spermidine synthase: TM0654.

Guanine ribonucleotide degradation, GMP => Urate (module M00959, partly present):
1) GMP <=> Guanosine. GMP + H2O <=> Guanosine + Orthophosphate (R01227, EC 3.1.3.5). Catalysed by 5'/3'-nucleotidase: TM1662; 5'-nucleotidase / UDP-sugar diphosphatase: TM1878.
2) Guanosine <=> Guanine. Guanosine + Orthophosphate <=> Guanine + alpha-D-Ribose 1-phosphate (R02147, EC 2.4.2.1). Catalysed by purine-nucleoside phosphorylase: TM1596, TM1737.
3) Guanine <=> Xanthine. Reaction R01676. No gene is listed for this step.
4) Xanthine <=> Urate. Reaction R02103 or R02107. No gene is listed for this step.

Further reactions:
  Malonyl-CoA + Acyl-carrier protein <=> Malonyl-[acyl-carrier protein]. Malonyl-CoA + Acyl-carrier protein <=> CoA + Malonyl-[acyl-carrier protein] (R01626, EC 2.3.1.39). Catalysed by [acyl-carrier-protein] S-malonyltransferase: TM0798.
  Pyruvate <=> Phosphoenolpyruvate. ATP + Pyruvate + Orthophosphate <=> AMP + Phosphoenolpyruvate + Diphosphate (R00206, EC 2.7.9.1). Catalysed by pyruvate, orthophosphate dikinase: TM0272.
  2-Oxoglutarate <=> L-Glutamate. L-Glutamate + NADP+ + H2O <=> 2-Oxoglutarate + Ammonia + NADPH + H+ (R00248, EC 1.4.1.13, 1.4.1.3). Catalysed by glutamate dehydrogenase (NAD(P)+): TM1015; glutamate synthase (NADPH) small chain: TM1217, TM1640.
  D-Erythrose 4-phosphate + Glycerone phosphate <=> Sedoheptulose 1,7-bisphosphate. Sedoheptulose 1,7-bisphosphate <=> Glycerone phosphate + D-Erythrose 4-phosphate (R01829, EC 4.1.2.13). Catalysed by fructose-bisphosphate aldolase, class II: TM0273.
  5'-Methylthioadenosine <=> 5-Methylthio-D-ribose. 5'-Methylthioadenosine + H2O <=> Adenine + 5-Methylthio-D-ribose (R01401, EC 3.2.2.9). Catalysed by adenosylhomocysteine nucleosidase: TM1129.
  S-Methyl-5-thio-D-ribose 1-phosphate <=> S-Methyl-5-thio-D-ribulose 1-phosphate (R04420, EC 5.3.1.23). Catalysed by methylthioribose-1-phosphate isomerase: TM0911.
  L-2-Aminoadipate <=> 2-Oxoadipate. L-2-Aminoadipate + 2-Oxoglutarate <=> 2-Oxoadipate + L-Glutamate (R01939, EC 2.6.1.39). Catalysed by 2-aminoadipate transaminase: TM1131.
  Hydroxypyruvate <=> D-Glycerate. D-Glycerate + NAD+ <=> Hydroxypyruvate + NADH + H+ (R01388, EC 1.1.1.81). Catalysed by hydroxypyruvate reductase: TM1401.
  D-Glycerate <=> 2-Phospho-D-glycerate. D-Glycerate + ATP <=> 2-Phospho-D-glycerate + ADP (R08572, EC 2.7.1.165). Catalysed by glycerate 2-kinase: TM1585.
  L-Glutamate <=> L-Glutamyl-tRNA(Glu). tRNA(Glu) + L-Glutamate + ATP <=> L-Glutamyl-tRNA(Glu) + Diphosphate + AMP (R05578, EC 6.1.1.17, 6.1.1.24). Catalysed by glutamyl-tRNA synthetase: TM1875; nondiscriminating glutamyl-tRNA synthetase: TM1351.
  Glyoxylate + L-Glutamate <=> 2-Oxoglutarate + Glycine. Glycine + 2-Oxoglutarate <=> Glyoxylate + L-Glutamate (R00372, EC 2.6.1.-). Catalysed by 2-aminoadipate transaminase: TM1131.
  Glyoxylate <=> Glycine. L-Alanine + Glyoxylate <=> Pyruvate + Glycine (R00369, EC 2.6.1.-). Catalysed by 2-aminoadipate transaminase: TM1131.
  Hydroxypyruvate <=> D-Glycerate. D-Glycerate + NADP+ <=> Hydroxypyruvate + NADPH + H+ (R01392, EC 1.1.1.81). Catalysed by hydroxypyruvate reductase: TM1401.
  Uridine <=> alpha-D-Ribose 1-phosphate. Uridine + Orthophosphate <=> Uracil + alpha-D-Ribose 1-phosphate (R01876, EC 2.4.2.2). Catalysed by pyrimidine-nucleoside phosphorylase: TM1653.
  1,4-Dihydroxy-2-naphthoate + all-trans-Polyprenyl diphosphate <=> Demethylmenaquinol. all-trans-Polyprenyl diphosphate + 1,4-Dihydroxy-2-naphthoate <=> Demethylmenaquinol + Diphosphate + CO2 (R10757, EC 2.5.1.74). Catalysed by 1,4-dihydroxy-2-naphthoate polyprenyltransferase: TM1528.
  Demethylmenaquinol <=> Menaquinol. Demethylmenaquinol + S-Adenosyl-L-methionine <=> Menaquinol + S-Adenosyl-L-homocysteine (R09736, EC 2.1.1.163). Catalysed by demethylmenaquinone methyltransferase / 2-methoxy-6-polyprenyl-1,4-benzoquinol methylase: TM0753.
  2-Methoxy-6-all-trans-polyprenyl-1,4-benzoquinol <=> 5-Methoxy-2-methyl-3-(all-trans-polyprenyl)benzene-1,4-diol. S-Adenosyl-L-methionine + 2-Methoxy-6-all-trans-polyprenyl-1,4-benzoquinol <=> S-Adenosyl-L-homocysteine + 5-Methoxy-2-methyl-3-(all-trans-polyprenyl)benzene-1,4-diol (R09737, EC 2.1.1.201). Catalysed by demethylmenaquinone methyltransferase / 2-methoxy-6-polyprenyl-1,4-benzoquinol methylase: TM0753.
  beta-D-Glucuronoside <=> D-Glucuronate. H2O + beta-D-Glucuronoside <=> D-Glucuronate + Alcohol (R01478, EC 3.2.1.31). Catalysed by beta-glucuronidase: TM1062.
  D-Xylulose <=> D-Xylulose 5-phosphate. ATP + D-Xylulose <=> ADP + D-Xylulose 5-phosphate (R01639, EC 2.7.1.17). Catalysed by xylulokinase: TM0116.
  Cob(II)yrinate a,c diamide <=> Adenosyl cobyrinate a,c diamide. 2 ATP + 2 Cob(II)yrinate a,c diamide + [Reduced NADPH---hemoprotein reductase] <=> 2 Triphosphate + 2 Adenosyl cobyrinate a,c diamide + [Oxidized NADPH---hemoprotein reductase] (R12184, EC 2.5.1.17). Catalysed by cob(I)alamin adenosyltransferase: TM1465.
  (GlcA)2 (GlcNAc)1 (S)1 <=> (GlcA)1 (GlcNAc)1 (S)1. G13040 + H2O <=> G09660 + D-Glucuronate (R07818, EC 3.2.1.31). Catalysed by beta-glucuronidase: TM1062.
  Oxaloacetate + Propanoyl-CoA <=> 2-Methylcitrate. 2-Methylcitrate + CoA <=> Propanoyl-CoA + Oxaloacetate + H2O (R00931, EC 2.3.3.5). Catalysed by 2-methylcitrate synthase: TM0290.
  ADP <=> dADP. dADP + Thioredoxin disulfide + H2O <=> Thioredoxin + ADP (R02017, EC 1.17.4.1). Catalysed by ribonucleoside-diphosphate reductase alpha chain: TM0118.
  GDP <=> dGDP. dGDP + Thioredoxin disulfide + H2O <=> GDP + Thioredoxin (R02019, EC 1.17.4.1). Catalysed by ribonucleoside-diphosphate reductase alpha chain: TM0118.
  CDP <=> dCDP. dCDP + Thioredoxin disulfide + H2O <=> Thioredoxin + CDP (R02024, EC 1.17.4.1). Catalysed by ribonucleoside-diphosphate reductase alpha chain: TM0118.
  UDP <=> dUDP. dUDP + Thioredoxin disulfide + H2O <=> Thioredoxin + UDP (R02018, EC 1.17.4.1). Catalysed by ribonucleoside-diphosphate reductase alpha chain: TM0118.
  L-Leucine <=> 4-Methyl-2-oxopentanoate. L-Leucine + 2-Oxoglutarate <=> 4-Methyl-2-oxopentanoate + L-Glutamate (R01090, EC 2.6.1.42). Catalysed by branched-chain amino acid aminotransferase: TM0831.
  Oxaloacetate <=> L-Aspartate. L-Aspartate + 2-Oxoglutarate <=> Oxaloacetate + L-Glutamate (R00355, EC 2.6.1.1). Catalysed by aspartate aminotransferase: TM1255, TM1698.
  Anthraniloyl-CoA <=> 2-Methylquinolin-4-ol. Anthraniloyl-CoA + 2 Malonyl-CoA <=> 2-Methylquinolin-4-ol + 3 CO2 + 3 CoA (R12049, EC 2.3.1.-). Catalysed by acyl carrier protein: TM0175, TM0662.
  Indoleglycerol phosphate <=> Indole. Indoleglycerol phosphate <=> Indole + D-Glyceraldehyde 3-phosphate (R02340, EC 4.2.1.20). Catalysed by tryptophan synthase alpha chain: TM0137; tryptophan synthase beta chain: TM0138; tryptophan synthase beta chain: TM0539.
  CO2 <=> CO. CO + H2O + 2 Oxidized ferredoxin <=> CO2 + 2 Reduced ferredoxin + 2 H+ (R07157, EC 1.2.7.4). Catalysed by anaerobic carbon-monoxide dehydrogenase iron sulfur subunit: TM0396.
  IMP <=> Inosine. IMP + H2O <=> Inosine + Orthophosphate (R01126, EC 3.1.3.5). Catalysed by 5'/3'-nucleotidase: TM1662; 5'-nucleotidase / UDP-sugar diphosphatase: TM1878.
  AMP <=> Adenosine. AMP + H2O <=> Adenosine + Orthophosphate (R00183, EC 3.1.3.5). Catalysed by 5'/3'-nucleotidase: TM1662; 5'-nucleotidase / UDP-sugar diphosphatase: TM1878.
  Inosine <=> Hypoxanthine. Inosine + Orthophosphate <=> Hypoxanthine + alpha-D-Ribose 1-phosphate (R01863, EC 2.4.2.1). Catalysed by purine-nucleoside phosphorylase: TM1596, TM1737.
  Thiamin monophosphate <=> Thiamine. Thiamin monophosphate + H2O <=> Thiamine + Orthophosphate (R02135, EC 3.1.3.1, 3.1.3.100). Catalysed by alkaline phosphatase: TM0156; ribosome biogenesis GTPase / thiamine phosphate phosphatase: TM1717.
  Thiamine <=> Thiamin diphosphate. ATP + Thiamine <=> AMP + Thiamin diphosphate (R00619, EC 2.7.6.2). Catalysed by thiamine pyrophosphokinase: TM0888.
  N-Formimino-L-glutamate <=> L-Glutamate. 5-Formiminotetrahydrofolate + L-Glutamate <=> Tetrahydrofolate + N-Formimino-L-glutamate (R02287, EC 2.1.2.5). Catalysed by glutamate formiminotransferase / 5-formyltetrahydrofolate cyclo-ligase: TM0843.
  Dethiobiotin <=> Biotin. Dethiobiotin + Sulfur donor + 2 S-Adenosyl-L-methionine + 2 e- + 2 H+ <=> Biotin + 2 L-Methionine + 2 5'-Deoxyadenosine (R01078, EC 2.8.1.6). Catalysed by biotin synthase: TM1269.
  D-Glucose 1-phosphate <=> ADP-glucose. ATP + D-Glucose 1-phosphate <=> Diphosphate + ADP-glucose (R00948, EC 2.7.7.27). Catalysed by glucose-1-phosphate adenylyltransferase: TM0239, TM0240.
  ADP-glucose <=> Amylose. ADP-glucose + Amylose <=> ADP + Amylose (R02421, EC 2.4.1.21). Catalysed by starch synthase: TM0895.
  L-Threonine <=> 2-Oxobutanoate. L-Threonine <=> 2-Oxobutanoate + Ammonia (R00996, EC 4.3.1.19). Catalysed by threonine dehydratase: TM0356.
  S-Adenosyl-L-homocysteine <=> S-Ribosyl-L-homocysteine. S-Adenosyl-L-homocysteine + H2O <=> S-Ribosyl-L-homocysteine + Adenine (R00194, EC 3.2.2.9). Catalysed by adenosylhomocysteine nucleosidase: TM1129.
  7,8-Dihydroneopterin 3'-triphosphate <=> 6-Pyruvoyltetrahydropterin. 7,8-Dihydroneopterin 3'-triphosphate <=> 6-Pyruvoyltetrahydropterin + Triphosphate (R04286, EC 4.2.3.12). Catalysed by 6-pyruvoyltetrahydropterin/6-carboxytetrahydropterin synthase: TM0038.
  dUMP <=> dTMP. 5,10-Methylenetetrahydrofolate + dUMP + NADPH + H+ <=> Tetrahydrofolate + dTMP + NADP+ (R06613, EC 2.1.1.148). Catalysed by thymidylate synthase (FAD): TM0449.
  dTMP <=> dTDP. ATP + dTMP <=> ADP + dTDP (R02094, EC 2.7.4.9). Catalysed by dTMP kinase: TM1099.
  Glycine + NAD+ <=> ADP-5-ethyl-4-methylthiazole-2-carboxylate. NAD+ + Glycine + Hydrogen sulfide <=> Nicotinamide + ADP-5-ethyl-4-methylthiazole-2-carboxylate + 3 H2O (R12026, EC 2.4.2.59). Catalysed by sulfide-dependent adenosine diphosphate thiazole synthase: TM0787.
  (2R)-O-Phospho-3-sulfolactate <=> (2R)-3-Sulfolactate. (2R)-O-Phospho-3-sulfolactate + H2O <=> (2R)-3-Sulfolactate + Orthophosphate (R05789, EC 3.1.3.71). Catalysed by 2-phosphosulfolactate phosphatase: TM0797.
  L-Ribulose 5-phosphate <=> D-Xylulose 5-phosphate (R05850, EC 5.1.3.4). Catalysed by L-ribulose-5-phosphate 4-epimerase: TM0283.
  D-Galacturonate <=> D-Tagaturonate (R01983, EC 5.3.1.12). Catalysed by glucuronate isomerase: TM0064.
  L-Serine <=> Pyruvate. L-Serine <=> Pyruvate + Ammonia (R00220, EC 4.3.1.19). Catalysed by threonine dehydratase: TM0356.
  D-Glucose 1-phosphate <=> dTDP-glucose. dTTP + D-Glucose 1-phosphate <=> Diphosphate + dTDP-glucose (R02328, EC 2.7.7.24). Catalysed by glucose-1-phosphate thymidylyltransferase: TM0862.
  Decaprenol phosphate + UDP-N-acetyl-D-glucosamine <=> GlcNAc-pyrophosphoryldecaprenol. UDP-N-acetyl-D-glucosamine + Decaprenol phosphate <=> UMP + GlcNAc-pyrophosphoryldecaprenol (R12075, EC 2.7.8.35). Catalysed by UDP-GlcNAc:undecaprenyl-phosphate/decaprenyl-phosphate GlcNAc-1-phosphate transferase: TM1549.
  1D-myo-Inositol 3-phosphate <=> myo-Inositol. 1D-myo-Inositol 3-phosphate + H2O <=> myo-Inositol + Orthophosphate (R01187, EC 3.1.3.25). Catalysed by myo-inositol-1(or 4)-monophosphatase: TM1415.
  1-Acyl-sn-glycerol 3-phosphate <=> Phosphatidate. Phosphatidate + CoA <=> 1-Acyl-sn-glycerol 3-phosphate + Acyl-CoA (R02241, EC 2.3.1.51). Catalysed by 1-acyl-sn-glycerol-3-phosphate acyltransferase: TM1693.
  Octanoyl-[acp] <=> [Glycine cleavage system H]-N6-octanoyl-L-lysine. Octanoyl-[acp] + Glycine cleavage system H <=> [Glycine cleavage system H]-N6-octanoyl-L-lysine + Acyl-carrier protein (R12428, EC 2.3.1.181). Catalysed by lipoyl(octanoyl) transferase: TM0708.
  (S)-1-Pyrroline-5-carboxylate <=> L-Proline. L-Proline + NAD+ <=> (S)-1-Pyrroline-5-carboxylate + NADH + H+ (R01248, EC 1.5.1.2). Catalysed by pyrroline-5-carboxylate reductase: TM0578.
  Prephenate <=> Phenylpyruvate. Prephenate <=> Phenylpyruvate + H2O + CO2 (R01373, EC 4.2.1.51). Catalysed by chorismate mutase / prephenate dehydratase: TM0155.
  Phenylpyruvate <=> L-Phenylalanine. L-Phenylalanine + 2-Oxoglutarate <=> Phenylpyruvate + L-Glutamate (R00694, EC 2.6.1.1, 2.6.1.9). Catalysed by aspartate aminotransferase: TM1255, TM1698; histidinol-phosphate aminotransferase: TM1040.
  Phosphatidate <=> CDP-diacylglycerol. CTP + Phosphatidate <=> Diphosphate + CDP-diacylglycerol (R01799, EC 2.7.7.41). Catalysed by phosphatidate cytidylyltransferase: TM1397.
  L-Ornithine <=> D-Ornithine (R00672, EC 5.1.1.12). Catalysed by ornithine racemase: TM1597.
  L-Arogenate <=> L-Phenylalanine. L-Arogenate <=> L-Phenylalanine + H2O + CO2 (R00691, EC 4.2.1.51). Catalysed by chorismate mutase / prephenate dehydratase: TM0155.
